. (ModelSEED/MicrobiomeNotebooks): Exchange and demand reactions
Organism: Dorea formicigenerans ATCC 27755
123 reactions.

Boundary reactions, extracellular, both ways: D-Mannose; Phosphate; Formate; Gly-Cys; H2; Riboflavin; Fe-enterochlin; Mg; Ala-His; D-Lactate; Calomide; XAN; Cu2+; Taurine; Sulfate; Ethanol; L-Leucine; BIOT; O2; L-Lysine; met-L-ala-L; Allantoin; Uracil; K+; D-Glucose; Melibiose; Spermidine; Gly-Met; GLUM; L-Alanine; L-Lactate; Gly-Tyr; BET; ala-L-asp-L; Sulfoacetate; L-Arginine; DMSO; Fe2+; fe3; gly-asn-L; Xylose; Maltose; Ala-Gln; Pyruvate; D-Alanine; Carnitine; Succinate; L-alanylglycine; Gly-Leu; (R)-1,2-Propanediol; Pb; Nicotinamide ribonucleotide; Glycine; Cd2+; butanesulfonate; gly-asp-L; L-Isoleucine; Glycerol-3-phosphate; Sucrose; Enterobactin; Zn2+; Salicin; L-Cysteine; n-Butanol; N-Acetyl-D-glucosamine; hexanesulfonate; Hg2+; L-Valine; methanesulfonate; Cl-; gly-pro-L; Acetate; Fumarate; CO2; L-Histidine; H2S; Citrate; Ornithine; ala-L-Thr-L; Gly-Phe; L-Glutamate; Choline; L-Cysteate; Ni2+; Ca2+; Galactose; Thiamin; Putrescine; Isethionate; Dulcose; H+; Cys-Gly; L-Aspartate; Ursin; Methyl sulfide; H2S2O3; D-Fructose; ala-L-glu-L; Na+; Acetaldehyde; Ala-Leu; MOPS; TRHL; Cytosine; gly-glu-L; H2O; Sulfite; L-Proline; Molybdate; ethanesulfonate; Cbl; Vitamin B12; NH3; D-Mannitol; chromate; ARSENOBETAINE; Gly-Gln; Tetrathionate; Co2+.
Boundary reactions, cytosol, leaves the system: p-Cresol; 5'-Deoxyadenosine; Biomass; glycogen(n-1).